filtered-Reactions.tbl (DriesClose/Validation-PaRMMoSaHN): CDP-6-deoxy-D-gulose biosynthesis
Organism: an organism or community that the file does not name
5 reactions and 4 genes.

- Glucose-1-phosphate <=> D-glucose-6-phosphate in the cytosol. alpha-D-Glucose 1-phosphate 1,6-phosphomutase (EC 5.4.2.2, 2.7.5.1), encoded by OCPOBL_27565.
- Ribose 1-phosphate <=> ribose-5-phosphate in the cytosol. D-Ribose 1,5-phosphomutase (EC 5.4.2.7, 2.7.5.6), encoded by OCPOBL_01115 or OCPOBL_11070 or OCPOBL_15870 or OCPOBL_27565.
- alpha-D-Hexose 1-phosphate <=> alpha-D-Hexose 6-phosphate in the cytosol. alpha-D-Hexose 1-phosphate 1,6-phosphomutase (EC 5.4.2.2, 2.7.5.1), encoded by OCPOBL_27565.
- Glucose-1-phosphate <=> beta-D-Glucose 6-phosphate in the cytosol. alpha-D-glucose 1,6-phosphomutase (EC 5.4.2.2, 2.7.5.1), encoded by OCPOBL_27565.
- Ribose 1-phosphate <=> alpha-D-Ribose 5-phosphate in the cytosol. D-Ribose 1,5-phosphomutase (EC 5.4.2.7, 2.7.5.6), encoded by OCPOBL_01115 or OCPOBL_11070 or OCPOBL_15870 or OCPOBL_27565.

Genes: OCPOBL_27565, OCPOBL_01115, OCPOBL_11070, OCPOBL_15870